A KEGG organism pathway
Organism: Anastrepha ludens (Mexican fruit fly) (Eukaryotes > Animals > Insects > Diptera) (part 4 of 9)
Genes are placed on KEGG's reference pathway by orthology. The organism may not use every step.

[Reaction sequence 54]
3) D-Mannose 1-phosphate <=> GDP-mannose. GTP + D-Mannose 1-phosphate <=> Diphosphate + GDP-mannose (R00885, EC 2.7.7.13). Catalysed by mannose-1-phosphate guanylyltransferase: Gmppb (128862449), Gmppa (128867685).

[Reaction sequence 55]
1) L-Arginine <=> L-Ornithine. L-Arginine + H2O <=> L-Ornithine + Urea (R00551, EC 3.5.3.1). Catalysed by arginase: arg (128859259).
2) L-Ornithine <=> Putrescine. L-Ornithine <=> Putrescine + CO2 (R00670, EC 4.1.1.17). Catalysed by ornithine decarboxylase: 128867491.

[Reaction sequence 56]
1) L-Glutamate <=> gamma-L-Glutamyl-L-cysteine. ATP + L-Glutamate + L-Cysteine <=> ADP + Orthophosphate + gamma-L-Glutamyl-L-cysteine (R00894, EC 6.3.2.2). Catalysed by glutamate---cysteine ligase catalytic subunit: Gclc (128858046); glutamate---cysteine ligase regulatory subunit: Gclm (128855504).
2) gamma-L-Glutamyl-L-cysteine <=> Glutathione. ATP + gamma-L-Glutamyl-L-cysteine + Glycine <=> ADP + Orthophosphate + Glutathione (R00497, EC 6.3.2.3). Catalysed by glutathione synthase: 128858531.

[Reaction sequence 57]
1) Sphingosine <=> Sphingosine 1-phosphate. Sphingosine + ATP <=> Sphingosine 1-phosphate + ADP (R01926, EC 2.7.1.91). Catalysed by sphingosine kinase: Sk1 (128856994), Sk2 (128860459).
2) Sphingosine 1-phosphate <=> Ethanolamine phosphate. Sphingosine 1-phosphate <=> Ethanolamine phosphate + Hexadecenal (R06516, EC 4.1.2.27). Catalysed by sphinganine-1-phosphate aldolase: Sply (128867432).

[Reaction sequence 58]
1) Starch <=> D-Glucose 1-phosphate. Starch + Orthophosphate <=> Amylose + D-Glucose 1-phosphate (R02111, EC 2.4.1.1). Catalysed by glycogen phosphorylase: 128865286; glycogen debranching enzyme: 128868423.
2) D-Glucose 1-phosphate <=> D-Glucose 6-phosphate (R08639, EC 5.4.2.2). Catalysed by phosphoglucomutase: Pgm1, 128865847, 128866892.

[Reaction sequence 59]
1) GDP-mannose <=> GDP-4-dehydro-6-deoxy-D-mannose. GDP-mannose <=> GDP-4-dehydro-6-deoxy-D-mannose + H2O (R00888, EC 4.2.1.47). Catalysed by GDPmannose 4,6-dehydratase: Gmd (128862708).
2) GDP-4-dehydro-6-deoxy-D-mannose <=> GDP-L-fucose. GDP-L-fucose + NADP+ <=> GDP-4-dehydro-6-deoxy-D-mannose + NADPH + H+ (R05692, EC 1.1.1.271). Catalysed by GDP-L-fucose synthase: Gmer (128867625).

[Reaction sequence 60]
1) 1-Phosphatidyl-D-myo-inositol <=> (GlcNAc)1 (Ino-P)1. UDP-N-acetyl-D-glucosamine + 1-Phosphatidyl-D-myo-inositol <=> UDP + G00143 (R05916, EC 2.4.1.198). Catalysed by phosphatidylinositol N-acetylglucosaminyltransferase subunit A: PIG-A (128856371); phosphatidylinositol N-acetylglucosaminyltransferase subunit H: PIG-H (128855955); phosphatidylinositol N-acetylglucosaminyltransferase subunit C: PIG-C (128859754); phosphatidylinositol N-acetylglucosaminyltransferase subunit Q: PIG-Q (128857899); phosphatidylinositol N-acetylglucosaminyltransferase subunit P: PIG-P (128868779); dolichol phosphate-mannose biosynthesis regulatory protein: Dpm2 (128861718).
2) (GlcNAc)1 (Ino-P)1 <=> (GlcN)1 (Ino-P)1. G00143 + H2O <=> G00144 + Acetate (R05917, EC 3.5.1.89). Catalysed by N-acetylglucosaminylphosphatidylinositol deacetylase: PIG-L (128861707).
3) (GlcN)1 (Ino-P)1 <=> (GlcN)1 (Ino(acyl)-P)1. G00144 + Palmitoyl-CoA <=> G00145 + CoA (R05918, EC 2.3.-.-). Catalysed by glucosaminylphosphatidylinositol acyltransferase: PIG-Wa (128864186).
4) (GlcN)1 (Ino(acyl)-P)1 <=> (GlcN)1 (Ino(acyl)-P)1 (Man)1. Dolichyl phosphate D-mannose + G00145 <=> Dolichyl phosphate + G00146 (R05919, EC 2.4.1.-). Catalysed by GPI mannosyltransferase 1 subunit M: PIG-M (128866749); GPI mannosyltransferase 1 subunit X: PIG-X (128865854).
5) (GlcN)1 (Ino(acyl)-P)1 (Man)1 <=> (GlcN)1 (Ino(acyl)-P)1 (Man)2. G00146 + Dolichyl phosphate D-mannose <=> G13128 + Dolichyl phosphate (R12350, EC 2.4.1.-). Catalysed by GPI mannosyltransferase 2: PIG-V (128866163).
6) (GlcN)1 (Ino(acyl)-P)1 (Man)2 <=> (GlcN)1 (Ino(acyl)-P)1 (Man)2 (EtN)1 (P)1. G13128 + Phosphatidylethanolamine <=> G00148 + 1,2-Diacyl-sn-glycerol (R12351, EC 2.7.-.-). Catalysed by GPI ethanolamine phosphate transferase 1: PIG-N (128868380).
7) (GlcN)1 (Ino(acyl)-P)1 (Man)2 (EtN)1 (P)1 <=> (GlcN)1 (Ino(acyl)-P)1 (Man)3 (EtN)1 (P)1. Dolichyl phosphate D-mannose + G00148 <=> Dolichyl phosphate + G00149 (R05922, EC 2.4.1.-). Catalysed by GPI mannosyltransferase 3: PIG-B (128859657).
8) (GlcN)1 (Ino(acyl)-P)1 (Man)3 (EtN)1 (P)1 <=> (GlcN)1 (Ino(acyl)-P)1 (Man)3 (EtN)2 (P)2. Phosphatidylethanolamine + G00149 <=> 1,2-Diacyl-sn-glycerol + G13044 (R08107, EC 2.7.-.-). Catalysed by GPI ethanolamine phosphate transferase 2/3 subunit F: PIG-F (128860470); GPI ethanolamine phosphate transferase 3 subunit O: PIG-O (128868328).
9) (GlcN)1 (Ino(acyl)-P)1 (Man)3 (EtN)2 (P)2 <=> (GlcN)1 (Ino(acyl)-P)1 (Man)3 (EtN)3 (P)3. Phosphatidylethanolamine + G13044 <=> 1,2-Diacyl-sn-glycerol + G13152 (R12702, EC 2.7.-.-). Catalysed by GPI ethanolamine phosphate transferase 2/3 subunit F: PIG-F; ethanolamine phosphate transferase 2 subunit G: PIG-G (128866150).

[Reaction sequence 61 (genes listed for only part of it)]
1) D-Ribulose 1,5-bisphosphate <=> 2-Phosphoglycolate + 3-Phospho-D-glycerate. Reaction R03140. No gene is listed for this step.
2) 2-Phosphoglycolate <=> Glycolate. 2-Phosphoglycolate + H2O <=> Glycolate + Orthophosphate (R01334, EC 3.1.3.18). Catalysed by phosphoglycolate phosphatase: 128860188, 128861913, 128862066.
3) Glycolate + Oxygen <=> Glyoxylate + Hydrogen peroxide (R00475, EC 1.1.3.15). Catalysed by (S)-2-hydroxy-acid oxidase: Hao (128868200).
4) Hydrogen peroxide => Oxygen. 2 Hydrogen peroxide <=> Oxygen + 2 H2O (R00009, EC 1.11.1.6). Catalysed by catalase: 128860801.
5) From the product of step 3: Glyoxylate + L-Glutamate <=> 2-Oxoglutarate + Glycine. Glycine + 2-Oxoglutarate <=> Glyoxylate + L-Glutamate (R00372, EC 2.6.1.44). Catalysed by alanine-glyoxylate transaminase / (R)-3-amino-2-methylpropionate-pyruvate transaminase: 128860585; alanine-glyoxylate transaminase / serine-glyoxylate transaminase / serine-pyruvate transaminase: Agxt (128867590).
- Alternative to step 5: Glyoxylate <=> Glycine. L-Alanine + Glyoxylate <=> Pyruvate + Glycine (R00369, EC 2.6.1.44). Catalysed by alanine-glyoxylate transaminase / (R)-3-amino-2-methylpropionate-pyruvate transaminase: 128860585; alanine-glyoxylate transaminase / serine-glyoxylate transaminase / serine-pyruvate transaminase: Agxt.
6) Glycine <=> L-Serine. Reaction R00945 (Shmt), as in step 1 of reaction sequence 25.
7) L-Serine + Glyoxylate <=> Hydroxypyruvate + Glycine (R00588, EC 2.6.1.45). Catalysed by alanine-glyoxylate transaminase / serine-glyoxylate transaminase / serine-pyruvate transaminase: Agxt.
8) Hydroxypyruvate <=> D-Glycerate. D-Glycerate + NAD+ <=> Hydroxypyruvate + NADH + H+ (R01388, EC 1.1.1.81). Catalysed by glyoxylate/hydroxypyruvate reductase: 128871664. Alternatively: D-Glycerate + NADP+ <=> Hydroxypyruvate + NADPH + H+ (R01392, EC 1.1.1.79, 1.1.1.81). Catalysed by glyoxylate/hydroxypyruvate reductase: 128871664.
9) D-Glycerate <=> 3-Phospho-D-glycerate. Reaction R01514. No gene is listed for this step.
10) From the product of step 7: Glycine <=> Ammonia. Reaction R01221 (128855679, 128860186, 128869298, ppl), as in step 4 of reaction sequence 36.

[Reaction sequence 62 (genes listed for only part of it)]
1) GTP <=> Formamidopyrimidine nucleoside triphosphate. Reaction R00428 (Pu), as in step 1 of reaction sequence 21.
2) Formamidopyrimidine nucleoside triphosphate <=> 2,5-Diaminopyrimidine nucleoside triphosphate. Reaction R05046 (Pu), as in step 2 of reaction sequence 21.
3) 2,5-Diaminopyrimidine nucleoside triphosphate <=> 2,5-Diamino-6-(5'-triphosphoryl-3',4'-trihydroxy-2'-oxopentyl)-amino-4-oxopyrimidine. Reaction R05048 (Pu), as in step 3 of reaction sequence 21.
4) 2,5-Diamino-6-(5'-triphosphoryl-3',4'-trihydroxy-2'-oxopentyl)-amino-4-oxopyrimidine <=> 7,8-Dihydroneopterin 3'-triphosphate. Reaction R04639 (Pu), as in step 4 of reaction sequence 21.
5) 7,8-Dihydroneopterin 3'-triphosphate <=> Dihydroneopterin phosphate. Reaction R04638. No gene is listed for this step.
6) Dihydroneopterin phosphate <=> 7,8-Dihydroneopterin. Reaction R04621. No gene is listed for this step.
- Alternative to steps 5-6: 7,8-Dihydroneopterin 3'-triphosphate <=> 7,8-Dihydroneopterin. 7,8-Dihydroneopterin 3'-triphosphate + 3 H2O <=> 7,8-Dihydroneopterin + 3 Orthophosphate (R04620, EC 3.1.3.1). Catalysed by alkaline phosphatase: Alp4 (128855081), 128855941, 128855942, 128856755, Alp12 (128859221), Alp10 (128860138), Alp13 (128860415), 128862043, Alp6 (128866380), 128866733, 128867691.
7) 7,8-Dihydroneopterin <=> 6-(Hydroxymethyl)-7,8-dihydropterin. Reaction R03504. No gene is listed for this step.
8) 6-(Hydroxymethyl)-7,8-dihydropterin <=> 6-Hydroxymethyl-7,8-dihydropterin diphosphate. Reaction R03503. No gene is listed for this step.
9) From the product of step 7: 6-(Hydroxymethyl)-7,8-dihydropterin <=> Dihydropteroate. Reaction R03066. No gene is listed for this step.
10) From the product of step 8: 6-Hydroxymethyl-7,8-dihydropterin diphosphate <=> Dihydropteroate. Reaction R03067. No gene is listed for this step.
11) Dihydropteroate <=> Dihydrofolate. ATP + Dihydropteroate + L-Glutamate <=> ADP + Orthophosphate + Dihydrofolate (R02237, EC 6.3.2.17). Catalysed by folylpolyglutamate synthase: Fpgs1 (128858942).
12) Dihydrofolate <=> Tetrahydrofolate. Tetrahydrofolate + NAD+ <=> Dihydrofolate + NADH + H+ (R00936, EC 1.5.1.3). Catalysed by dihydrofolate reductase: Dhfr (128862327), 128862340. Alternatively: Tetrahydrofolate + NADP+ <=> Dihydrofolate + NADPH + H+ (R00939, EC 1.5.1.3). Catalysed by dihydrofolate reductase: Dhfr, 128862340.

[Reaction sequence 63 (genes listed for only part of it)]
1) L-Lysine <=> N6-(L-1,3-Dicarboxypropyl)-L-lysine. N6-(L-1,3-Dicarboxypropyl)-L-lysine + NADP+ + H2O <=> L-Lysine + 2-Oxoglutarate + NADPH + H+ (R00716, EC 1.5.1.8). Catalysed by alpha-aminoadipic semialdehyde synthase: LKRSDH (128863654).
2) N6-(L-1,3-Dicarboxypropyl)-L-lysine <=> L-2-Aminoadipate 6-semialdehyde. N6-(L-1,3-Dicarboxypropyl)-L-lysine + NAD+ + H2O <=> L-Glutamate + L-2-Aminoadipate 6-semialdehyde + NADH + H+ (R02313, EC 1.5.1.9). Catalysed by alpha-aminoadipic semialdehyde synthase: LKRSDH.
3) L-2-Aminoadipate 6-semialdehyde <=> L-2-Aminoadipate. L-2-Aminoadipate 6-semialdehyde + NAD+ + H2O <=> L-2-Aminoadipate + NADH + H+ (R03102, EC 1.2.1.31). Catalysed by aldehyde dehydrogenase family 7 member A1: Aldh7A1 (128862549). Alternatively: L-2-Aminoadipate 6-semialdehyde + NADP+ + H2O <=> L-2-Aminoadipate + NADPH + H+ (R03103, EC 1.2.1.31). Catalysed by aldehyde dehydrogenase family 7 member A1: Aldh7A1.
4) L-2-Aminoadipate <=> 2-Oxoadipate. Reaction R01939. No gene is listed for this step.
5) 2-Oxoadipate + Enzyme N6-(lipoyl)lysine => [Dihydrolipoyllysine-residue succinyltransferase] S-glutaryldihydrolipoyllysine. 2-Oxoadipate + Enzyme N6-(lipoyl)lysine <=> [Dihydrolipoyllysine-residue succinyltransferase] S-glutaryldihydrolipoyllysine + CO2 (R01940, EC 1.2.4.-). Catalysed by 2-oxoadipate dehydrogenase E1 component: 128854755. Alternatively: 2-Oxoadipate + Thiamin diphosphate <=> 4-Carboxy-1-hydroxybutyryl-ThPP + CO2 (R13166, EC 1.2.4.-). Catalysed by 2-oxoadipate dehydrogenase E1 component: 128854755. Then: 4-Carboxy-1-hydroxybutyryl-ThPP + Enzyme N6-(lipoyl)lysine <=> [Dihydrolipoyllysine-residue succinyltransferase] S-glutaryldihydrolipoyllysine + Thiamin diphosphate (R13167, EC 1.2.4.-). Catalysed by 2-oxoadipate dehydrogenase E1 component: 128854755.
6) [Dihydrolipoyllysine-residue succinyltransferase] S-glutaryldihydrolipoyllysine => Glutaryl-CoA. Glutaryl-CoA + Enzyme N6-(dihydrolipoyl)lysine <=> CoA + [Dihydrolipoyllysine-residue succinyltransferase] S-glutaryldihydrolipoyllysine (R02571, EC 2.3.1.61). Catalysed by 2-oxoglutarate dehydrogenase E2 component (dihydrolipoamide succinyltransferase): 128867302.
- Alternative to steps 5-6: 2-Oxoadipate <=> Glutaryl-CoA. 2-Oxoadipate + CoA + NAD+ <=> Glutaryl-CoA + CO2 + NADH + H+ (R01933, EC 1.2.1.-). Catalysed by dihydrolipoyl dehydrogenase: 128860186; 2-oxoglutarate dehydrogenase E2 component (dihydrolipoamide succinyltransferase): 128867302; 2-oxoadipate dehydrogenase E1 component: 128854755.
7) New starting compound: Enzyme N6-(dihydrolipoyl)lysine <=> Enzyme N6-(lipoyl)lysine. Reaction R07618 (128860186), as in step 6 of reaction sequence 5.
8) From the product of step 6: Glutaryl-CoA <=> Crotonoyl-CoA. Glutaryl-CoA + Electron-transferring flavoprotein <=> Crotonoyl-CoA + Reduced electron-transferring flavoprotein + CO2 (R02488, EC 1.3.8.6). Catalysed by glutaryl-CoA dehydrogenase: 128862469.
9) Crotonoyl-CoA <=> (S)-3-Hydroxybutanoyl-CoA. Reaction R03026 (Echs1, Mtpalpha), as in step 26 of reaction sequence 2.
10) (S)-3-Hydroxybutanoyl-CoA <=> Acetoacetyl-CoA. Reaction R01975. No gene is listed for this step.

[Reaction sequence 64 (genes listed for only part of it)]
1) Heparan sulfate <=> (GlcA)2 (GlcN)1 (GlcNAc)1 (LIdoA)1 (S)4. Reaction R07811. No gene is listed for this step.
2) (GlcA)2 (GlcN)1 (GlcNAc)1 (LIdoA)1 (S)4 <=> (GlcA)2 (GlcN)1 (GlcNAc)1 (LIdoA)1 (S)3. G13034 + H2O <=> G13035 + Sulfate (R07812, EC 3.1.6.13). Catalysed by iduronate 2-sulfatase: Ids (128862415).
3) (GlcA)2 (GlcN)1 (GlcNAc)1 (LIdoA)1 (S)3 <=> (GlcA)2 (GlcN)1 (GlcNAc)1 (S)3. G13035 + H2O <=> G13036 + L-Iduronic acid (R07813, EC 3.2.1.76). Catalysed by L-iduronidase: 128863069.
4) (GlcA)2 (GlcN)1 (GlcNAc)1 (S)3 <=> (GlcA)2 (GlcN)1 (GlcNAc)1 (S)2. G13036 + H2O <=> G13037 + Sulfate (R07814, EC 3.10.1.1). Catalysed by N-sulfoglucosamine sulfohydrolase: Sgsh (128858653).
5) (GlcA)2 (GlcN)1 (GlcNAc)1 (S)2 <=> (GlcA)2 (GlcNAc)2 (S)2. Acetyl-CoA + G13037 <=> CoA + G13038 (R07815, EC 2.3.1.78). Catalysed by heparan-alpha-glucosaminide N-acetyltransferase: Hgsnat (128857794).
6) (GlcA)2 (GlcNAc)2 (S)2 <=> (GlcA)2 (GlcNAc)1 (S)2. G13038 + H2O <=> G13039 + N-Acetyl-D-glucosamine (R07816, EC 3.2.1.50). Catalysed by alpha-N-acetylglucosaminidase: Naglu (128863746).
7) (GlcA)2 (GlcNAc)1 (S)2 <=> (GlcA)2 (GlcNAc)1 (S)1. Reaction R07817. No gene is listed for this step.
8) (GlcA)2 (GlcNAc)1 (S)1 <=> (GlcA)1 (GlcNAc)1 (S)1. G13040 + H2O <=> G09660 + D-Glucuronate (R07818, EC 3.2.1.31). Catalysed by beta-glucuronidase: 128868311, 128868312.
9) (GlcA)1 (GlcNAc)1 (S)1 <=> (GlcA)1 (GlcNAc)1. G09660 + H2O <=> G02632 + Sulfate (R07819, EC 3.1.6.14). Catalysed by N-acetylglucosamine-6-sulfatase: 128859277.

[Reaction sequence 65]
1) L-Glutamine <=> Carbamoyl phosphate. 2 ATP + L-Glutamine + HCO3- + H2O <=> 2 ADP + Orthophosphate + L-Glutamate + Carbamoyl phosphate (R00575, EC 6.3.5.5). Catalysed by carbamoyl-phosphate synthase / aspartate carbamoyltransferase / dihydroorotase: rudimentary (128857847).
2) Carbamoyl phosphate <=> N-Carbamoyl-L-aspartate. Carbamoyl phosphate + L-Aspartate <=> Orthophosphate + N-Carbamoyl-L-aspartate (R01397, EC 2.1.3.2). Catalysed by carbamoyl-phosphate synthase / aspartate carbamoyltransferase / dihydroorotase: rudimentary.
3) N-Carbamoyl-L-aspartate <=> (S)-Dihydroorotate. (S)-Dihydroorotate + H2O <=> N-Carbamoyl-L-aspartate (R01993, EC 3.5.2.3). Catalysed by carbamoyl-phosphate synthase / aspartate carbamoyltransferase / dihydroorotase: rudimentary.
4) (S)-Dihydroorotate <=> Orotate. (S)-Dihydroorotate + Quinone <=> Orotate + Hydroquinone (R01868, EC 1.3.5.2). Catalysed by dihydroorotate dehydrogenase: Dhod (128871562).
5) Orotate + 5-Phospho-alpha-D-ribose 1-diphosphate <=> Orotidine 5'-phosphate. Orotidine 5'-phosphate + Diphosphate <=> Orotate + 5-Phospho-alpha-D-ribose 1-diphosphate (R01870, EC 2.4.2.10). Catalysed by uridine monophosphate synthetase: r-l (128871591).
6) Orotidine 5'-phosphate <=> UMP. Orotidine 5'-phosphate <=> UMP + CO2 (R00965, EC 4.1.1.23). Catalysed by uridine monophosphate synthetase: r-l.

[Reaction sequence 66 (genes listed for only part of it)]
1) (25S)-3alpha,7alpha,12alpha-Trihydroxy-5beta-cholestan-26-oyl-CoA <=> (24E)-3alpha,7alpha,12alpha-Trihydroxy-5beta-cholest-24-enoyl-CoA. Reaction R08735. No gene is listed for this step.
2) (24E)-3alpha,7alpha,12alpha-Trihydroxy-5beta-cholest-24-enoyl-CoA <=> (24R,25R)-3alpha,7alpha,12alpha,24-Tetrahydroxy-5beta-cholestanoyl-CoA. (24R,25R)-3alpha,7alpha,12alpha,24-Tetrahydroxy-5beta-cholestanoyl-CoA <=> (24E)-3alpha,7alpha,12alpha-Trihydroxy-5beta-cholest-24-enoyl-CoA + H2O (R04813, EC 4.2.1.107). Catalysed by (3R)-3-hydroxyacyl-CoA dehydrogenase / 3a,7a,12a-trihydroxy-5b-cholest-24-enoyl-CoA hydratase / enoyl-CoA hydratase 2: Mfe2.
3) (24R,25R)-3alpha,7alpha,12alpha,24-Tetrahydroxy-5beta-cholestanoyl-CoA <=> 3alpha,7alpha,12alpha-Trihydroxy-5beta-24-oxocholestanoyl-CoA. (24R,25R)-3alpha,7alpha,12alpha,24-Tetrahydroxy-5beta-cholestanoyl-CoA + NAD+ <=> 3alpha,7alpha,12alpha-Trihydroxy-5beta-24-oxocholestanoyl-CoA + NADH + H+ (R04812, EC 1.1.1.-). Catalysed by (3R)-3-hydroxyacyl-CoA dehydrogenase / 3a,7a,12a-trihydroxy-5b-cholest-24-enoyl-CoA hydratase / enoyl-CoA hydratase 2: Mfe2.
4) 3alpha,7alpha,12alpha-Trihydroxy-5beta-24-oxocholestanoyl-CoA <=> Choloyl-CoA. Propanoyl-CoA + Choloyl-CoA <=> CoA + 3alpha,7alpha,12alpha-Trihydroxy-5beta-24-oxocholestanoyl-CoA (R03719, EC 2.3.1.176). Catalysed by sterol carrier protein 2: ScpX.
5) New starting compound: (25S)-3alpha,7alpha-Dihydroxy-5beta-cholestanoyl-CoA <=> (24E)-3alpha,7alpha-Dihydroxy-5beta-cholest-24-enoyl-CoA. Reaction R08740. No gene is listed for this step.
6) (24E)-3alpha,7alpha-Dihydroxy-5beta-cholest-24-enoyl-CoA <=> (24R,25R)-3alpha,7alpha,24-Trihydroxy-5beta-cholestanoyl-CoA. (24E)-3alpha,7alpha-Dihydroxy-5beta-cholest-24-enoyl-CoA + H2O <=> (24R,25R)-3alpha,7alpha,24-Trihydroxy-5beta-cholestanoyl-CoA (R04809, EC 4.2.1.107). Catalysed by (3R)-3-hydroxyacyl-CoA dehydrogenase / 3a,7a,12a-trihydroxy-5b-cholest-24-enoyl-CoA hydratase / enoyl-CoA hydratase 2: Mfe2.
7) (24R,25R)-3alpha,7alpha,24-Trihydroxy-5beta-cholestanoyl-CoA <=> 3alpha,7alpha-Dihydroxy-5beta-24-oxocholestanoyl-CoA. (24R,25R)-3alpha,7alpha,24-Trihydroxy-5beta-cholestanoyl-CoA + NAD+ <=> 3alpha,7alpha-Dihydroxy-5beta-24-oxocholestanoyl-CoA + NADH + H+ (R04810, EC 1.1.1.-). Catalysed by (3R)-3-hydroxyacyl-CoA dehydrogenase / 3a,7a,12a-trihydroxy-5b-cholest-24-enoyl-CoA hydratase / enoyl-CoA hydratase 2: Mfe2.
8) 3alpha,7alpha-Dihydroxy-5beta-24-oxocholestanoyl-CoA <=> Chenodeoxycholoyl-CoA. Propanoyl-CoA + Chenodeoxycholoyl-CoA <=> CoA + 3alpha,7alpha-Dihydroxy-5beta-24-oxocholestanoyl-CoA (R04811, EC 2.3.1.176). Catalysed by sterol carrier protein 2: ScpX.

[Reaction sequence 67 (genes listed for only part of it)]
1) L-Glutamyl-tRNA(Glu) <=> (S)-4-Amino-5-oxopentanoate. Reaction R04109. No gene is listed for this step.
2) (S)-4-Amino-5-oxopentanoate <=> 5-Aminolevulinate. Reaction R02272. No gene is listed for this step.
3) 5-Aminolevulinate <=> Porphobilinogen. Reaction R00036 (128860520), as in step 2 of reaction sequence 16.
4) Porphobilinogen <=> Hydroxymethylbilane. Reaction R00084 (l(3)02640), as in step 3 of reaction sequence 16.
5) Hydroxymethylbilane <=> Uroporphyrinogen III. Reaction R03165 (Uros1), as in step 4 of reaction sequence 16.
6) Uroporphyrinogen III <=> Coproporphyrinogen III. Reaction R03197 (Urod), as in step 5 of reaction sequence 16.
7) Coproporphyrinogen III <=> Coproporphyrin III. Coproporphyrinogen III + 3 Oxygen <=> Coproporphyrin III + 3 Hydrogen peroxide (R04178, EC 1.3.3.15). Catalysed by protoporphyrinogen/coproporphyrinogen III oxidase: Ppox.
8) Coproporphyrin III <=> Fe-coproporphyrin III. Fe-coproporphyrin III + 2 H+ <=> Coproporphyrin III + Fe2+ (R11329, EC 4.99.1.9). Catalysed by protoporphyrin/coproporphyrin ferrochelatase: FeCH, 128856037.
9) Fe-coproporphyrin III <=> Heme. Reaction R11522. No gene is listed for this step.

[Reaction sequence 68 (genes listed for only part of it)]
1) Xanthine <=> Urate. Reaction R02103 (ry, AOX1, 128861267, 128861272, 128863105, 128863119), as in step 7 of reaction sequence 13. Alternatively: Reaction R02107 (ry, AOX1, 128861267, 128861272, 128863105, 128863119), as in step 7 of reaction sequence 13.
2) Urate <=> 5-Hydroxyisourate. Urate + Oxygen + H2O <=> 5-Hydroxyisourate + Hydrogen peroxide (R02106, EC 1.7.3.3). Catalysed by urate oxidase: Uro (128863003), 128864378.
3) 5-Hydroxyisourate <=> 5-Hydroxy-2-oxo-4-ureido-2,5-dihydro-1H-imidazole-5-carboxylate. 5-Hydroxyisourate + H2O <=> 5-Hydroxy-2-oxo-4-ureido-2,5-dihydro-1H-imidazole-5-carboxylate (R06601, EC 3.5.2.17). Catalysed by 5-hydroxyisourate hydrolase: 128857361.
4) 5-Hydroxy-2-oxo-4-ureido-2,5-dihydro-1H-imidazole-5-carboxylate <=> (S)-Allantoin. Reaction R06604. No gene is listed for this step.
5) (S)-Allantoin <=> Allantoate. (S)-Allantoin + H2O <=> Allantoate (R02425, EC 3.5.2.5). Catalysed by allantoinase: 128856428.
6) Allantoate <=> Urea. Reaction R02422. No gene is listed for this step.

[Reaction sequence 69 (genes listed for only part of it)]
1) (GlcNAc)3 (Man)5 (Asn)1 <=> (GlcNAc)3 (Man)3 (Asn)1. G00013 + 2 H2O <=> G00014 + 2 alpha-D-Mannose (R05984, EC 3.2.1.114). Catalysed by alpha-mannosidase II: alpha-Man-IIa (128855020).
2) (GlcNAc)3 (Man)3 (Asn)1 <=> (GlcNAc)4 (Man)3 (Asn)1. UDP-N-acetyl-D-glucosamine + G00014 <=> UDP + G00015 (R05985, EC 2.4.1.143). Catalysed by alpha-1,6-mannosyl-glycoprotein beta-1,2-N-acetylglucosaminyltransferase: Mgat2 (128855761).
3) (GlcNAc)4 (Man)3 (Asn)1 <=> (GlcNAc)5 (Man)3 (Asn)1. UDP-N-acetyl-D-glucosamine + G00015 <=> UDP + G00019 (R05986, EC 2.4.1.144). Catalysed by beta-1,4-mannosyl-glycoprotein beta-1,4-N-acetylglucosaminyltransferase: 128864963.
4) From the product of step 2: (GlcNAc)4 (Man)3 (Asn)1 <=> (GlcNAc)5 (Man)3 (Asn)1. UDP-N-acetyl-D-glucosamine + G00015 <=> UDP + G00020 (R05987, EC 2.4.1.145). Catalysed by alpha-1,3-mannosylglycoprotein beta-1,4-N-acetylglucosaminyltransferase A/B: Mgat4a (128861067).
5) (GlcNAc)5 (Man)3 (Asn)1 <=> (GlcNAc)6 (Man)3 (Asn)1. Reaction R05991. No gene is listed for this step.
6) (GlcNAc)6 (Man)3 (Asn)1 <=> (GlcNAc)7 (Man)3 (Asn)1. Reaction R05992. No gene is listed for this step.
7) From the product of step 2: (GlcNAc)4 (Man)3 (Asn)1 <=> Core fucose. GDP-L-fucose + G00015 <=> GDP + Core fucose (R05988, EC 2.4.1.68). Catalysed by glycoprotein 6-alpha-L-fucosyltransferase: FucT6 (128859301).
8) Core fucose <=> (Gal)2 (GlcNAc)4 (LFuc)1 (Man)3 (Asn)1. Reaction R05989. No gene is listed for this step.
9) (Gal)2 (GlcNAc)4 (LFuc)1 (Man)3 (Asn)1 <=> DS 3. Reaction R05990. No gene is listed for this step.

[Reaction sequence 70 (genes listed for only part of it)]
1) L-Tryptophan <=> L-Formylkynurenine. L-Tryptophan + Oxygen <=> L-Formylkynurenine (R00678, EC 1.13.11.11). Catalysed by tryptophan 2,3-dioxygenase: vermilion (128856307).
2) L-Formylkynurenine <=> L-Kynurenine. L-Formylkynurenine + H2O <=> Formate + L-Kynurenine (R01959, EC 3.5.1.9). Catalysed by arylformamidase: 128863797.
3) L-Kynurenine <=> 3-Hydroxy-L-kynurenine. L-Kynurenine + Oxygen + NADPH + H+ <=> 3-Hydroxy-L-kynurenine + NADP+ + H2O (R01960, EC 1.14.13.9). Catalysed by kynurenine 3-monooxygenase: cn (128866236).
4) 3-Hydroxy-L-kynurenine <=> 3-Hydroxyanthranilate. Reaction R02668. No gene is listed for this step.
5) 3-Hydroxyanthranilate <=> 2-Amino-3-carboxymuconate semialdehyde. Reaction R02665. No gene is listed for this step.
6) 2-Amino-3-carboxymuconate semialdehyde <=> Quinolinate. Quinolinate + H2O <=> 2-Amino-3-carboxymuconate semialdehyde (R04293). Non-enzymatic.
7) Quinolinate <=> Nicotinate D-ribonucleotide. Reaction R03348. No gene is listed for this step.
8) Nicotinate D-ribonucleotide <=> Deamino-NAD+. ATP + Nicotinate D-ribonucleotide <=> Diphosphate + Deamino-NAD+ (R03005, EC 2.7.7.1, 2.7.7.18). Catalysed by nicotinamide mononucleotide adenylyltransferase: Nmnat (128855115).
9) Deamino-NAD+ <=> NAD+. ATP + Deamino-NAD+ + L-Glutamine + H2O <=> AMP + Diphosphate + NAD+ + L-Glutamate (R00257, EC 6.3.5.1). Catalysed by NAD+ synthase (glutamine-hydrolysing): Nadsyn (128858012).

[Reaction sequence 71 (genes listed for only part of it)]
1) trans,trans-Farnesyl diphosphate <=> (2E,6E)-Farnesol. trans,trans-Farnesyl diphosphate + 2 H2O <=> (2E,6E)-Farnesol + 2 Orthophosphate (R08144, EC 3.1.3.-). Catalysed by farnesyl diphosphate phosphatase: 128856407, 128857179, 128857180, 128857861.
2) (2E,6E)-Farnesol <=> 2-trans,6-trans-Farnesal. (2E,6E)-Farnesol + NADP+ <=> 2-trans,6-trans-Farnesal + NADPH + H+ (R03264, EC 1.1.1.216). Catalysed by NADP+-dependent farnesol dehydrogenase: 128856490, 128856954, 128857338, 128857339, 128858069, 128859035, 128860366, 128860371, 128860375, 128866210, 128866394, 128866431, 128866542, 128867311.
3) 2-trans,6-trans-Farnesal <=> Farnesoic acid. 2-trans,6-trans-Farnesal + NAD+ + H2O <=> Farnesoic acid + NADH + H+ (R08146, EC 1.2.1.3). Catalysed by aldehyde dehydrogenase (NAD+): 128855608, Aldh (128868331).
4) Farnesoic acid <=> Methyl farnesoate. Farnesoic acid + S-Adenosyl-L-methionine <=> Methyl farnesoate + S-Adenosyl-L-homocysteine (R08147, EC 2.1.1.325). Catalysed by juvenile hormone-III synthase: 128863497, jhamt (128863733).
5) Methyl farnesoate <=> Juvenile hormone III. Reaction R08148. No gene is listed for this step.
6) From the product of step 3: Farnesoic acid <=> Juvenile hormone III acid. Reaction R10925. No gene is listed for this step.
7) Juvenile hormone III acid <=> Juvenile hormone III. Juvenile hormone III acid + S-Adenosyl-L-methionine <=> Juvenile hormone III + S-Adenosyl-L-homocysteine (R08151, EC 2.1.1.325). Catalysed by juvenile hormone-III synthase: 128863497, jhamt.

[Reaction sequence 72 (genes listed for only part of it)]
1) L-Tyrosine <=> 3,4-Dihydroxy-L-phenylalanine. L-Tyrosine + Oxygen <=> 3,4-Dihydroxy-L-phenylalanine + H2O (R00731, EC 1.14.18.1). Catalysed by tyrosinase: 128866785, 128868546, 128868547. Alternatively: Tetrahydrobiopterin + L-Tyrosine + Oxygen <=> 3,4-Dihydroxy-L-phenylalanine + Dihydrobiopterin + H2O (R01815, EC 1.14.16.2). Catalysed by tyrosine 3-monooxygenase: ple (128861637).
2) 3,4-Dihydroxy-L-phenylalanine <=> Dopamine. 3,4-Dihydroxy-L-phenylalanine <=> Dopamine + CO2 (R02080, EC 4.1.1.28). Catalysed by aromatic-L-amino-acid/L-tryptophan decarboxylase: 128864253.
3) Dopamine <=> L-Noradrenaline. Dopamine + 2 Ascorbate + Oxygen <=> L-Noradrenaline + 2 Monodehydroascorbate + H2O (R02535, EC 1.14.17.1). Catalysed by dopamine beta-monooxygenase: Tbh (128864201).
4) L-Noradrenaline <=> L-Adrenaline. Reaction R02533. No gene is listed for this step.

[Reaction sequence 73 (genes listed for only part of it)]
1) Keratan sulfate <=> (Gal)2 (GlcNAc)2 (S)3. Reaction R07805. No gene is listed for this step.
2) (Gal)2 (GlcNAc)2 (S)3 <=> (Gal)2 (GlcNAc)2 (S)2. Reaction R07806. No gene is listed for this step.
3) (Gal)2 (GlcNAc)2 (S)2 <=> (Gal)1 (GlcNAc)2 (S)2. G01977 + H2O <=> G13073 + D-Galactose (R07807, EC 3.2.1.23). Catalysed by beta-galactosidase: 128865422, 128871713.
4) (Gal)1 (GlcNAc)2 (S)2 <=> (Gal)1 (GlcNAc)2 (S)1. G13073 + H2O <=> G13074 + Sulfate (R07808, EC 3.1.6.14). Catalysed by N-acetylglucosamine-6-sulfatase: 128859277.
5) (Gal)1 (GlcNAc)2 (S)1 <=> (Gal)1 (GlcNAc)1 (S)1. G13074 + H2O <=> G01391 + N-Acetyl-D-glucosamine (R07809, EC 3.2.1.52). Catalysed by hexosaminidase: Hexo2 (128858301), Hexo1 (128860450), 128861052, 128861287, 128864306.
- Alternative to steps 4-5: (Gal)1 (GlcNAc)2 (S)2 <=> (Gal)1 (GlcNAc)1 (S)1. G13073 + H2O <=> G01391 + N-Acetyl-D-glucosamine 6-sulfate (R07810, EC 3.2.1.52). Catalysed by hexosaminidase: Hexo2, Hexo1, 128861052, 128861287, 128864306.

[Reaction sequence 74]
1) Octanoyl-[acp] <=> [Lipoyl-carrier protein E2]-N6-octanoyl-L-lysine. Octanoyl-[acp] + Lipoyl-carrier protein E2 <=> [Lipoyl-carrier protein E2]-N6-octanoyl-L-lysine + Acyl-carrier protein (R12427, EC 2.3.1.181). Catalysed by lipoyltransferase 1: Lipt1.
2) [Lipoyl-carrier protein E2]-N6-octanoyl-L-lysine <=> Enzyme N6-(dihydrolipoyl)lysine. [Lipoyl-carrier protein E2]-N6-octanoyl-L-lysine + [Fe-S] cluster scaffold protein carrying a [4Fe-4S]2+ cluster + 2 S-Adenosyl-L-methionine + 2 Reduced [2Fe-2S] ferredoxin + 8 H+ <=> Enzyme N6-(dihydrolipoyl)lysine + [Fe-S] cluster scaffold protein + 2 Hydrogen sulfide + 4 Fe2+ + 2 L-Methionine + 2 5'-Deoxyadenosine + 2 Oxidized [2Fe-2S] ferredoxin (R12423, EC 2.8.1.8). Catalysed by lipoyl synthase: Las.
3) From the substrate of step 1: Octanoyl-[acp] <=> [Glycine cleavage system H]-N6-octanoyl-L-lysine. Reaction R12428 (Lipt2), as in step 1 of reaction sequence 52.
4) [Glycine cleavage system H]-N6-octanoyl-L-lysine <=> Dihydrolipoylprotein. Reaction R12424 (Las), as in step 2 of reaction sequence 52.

[Reaction sequence 75 (genes listed for only part of it)]
1) Ammonia <=> L-Glutamine. ATP + L-Glutamate + Ammonia <=> ADP + Orthophosphate + L-Glutamine (R00253, EC 6.3.1.2). Catalysed by glutamine synthetase: 128856995, 128856996, Gs1 (128863353).
2) L-Glutamine <=> Carbamoyl phosphate. Reaction R00575 (rudimentary), as in step 1 of reaction sequence 65.
3) Carbamoyl phosphate <=> L-Citrulline. Reaction R01398. No gene is listed for this step.
4) L-Citrulline <=> N-(L-Arginino)succinate. ATP + L-Citrulline + L-Aspartate <=> AMP + Diphosphate + N-(L-Arginino)succinate (R01954, EC 6.3.4.5). Catalysed by argininosuccinate synthase: Ass (128856735).
5) N-(L-Arginino)succinate <=> L-Arginine. N-(L-Arginino)succinate <=> Fumarate + L-Arginine (R01086, EC 4.3.2.1). Catalysed by argininosuccinate lyase: Argl (128864365).
6) L-Arginine <=> CO2 + Ammonia. Reaction R13308. No gene is listed for this step.

[Reaction sequence 76 (genes listed for only part of it)]
1) L-Tryptophan <=> 5-Hydroxy-L-tryptophan. Tetrahydrobiopterin + L-Tryptophan + Oxygen <=> 5-Hydroxy-L-tryptophan + Dihydrobiopterin + H2O (R01814, EC 1.14.16.4). Catalysed by tryptophan 5-monooxygenase: Trhn (128862302).
2) 5-Hydroxy-L-tryptophan <=> Serotonin. 5-Hydroxy-L-tryptophan <=> Serotonin + CO2 (R02701, EC 4.1.1.28). Catalysed by aromatic-L-amino-acid/L-tryptophan decarboxylase: 128864253.
3) Serotonin <=> N-Acetylserotonin. Acetyl-CoA + Serotonin <=> CoA + N-Acetylserotonin (R02911, EC 2.3.1.87). Catalysed by arylalkylamine N-acetyltransferase: speck (128868703).
4) N-Acetylserotonin <=> Melatonin. Reaction R03130. No gene is listed for this step.

[Reaction sequence 77 (genes listed for only part of it)]
1) Dermatan sulfate <=> (GalNAc)2 (GlcA)1 (LIdoA)1 (S)3. Reaction R07820. No gene is listed for this step.
2) (GalNAc)2 (GlcA)1 (LIdoA)1 (S)3 <=> (GalNAc)2 (GlcA)1 (LIdoA)1 (S)2. G13041 + H2O <=> G13042 + Sulfate (R07821, EC 3.1.6.13). Catalysed by iduronate 2-sulfatase: Ids.

The pathway described above: Metabolic pathways - Anastrepha ludens (Mexican fruit fly)
KEGG pathway alud01100
